One subsystem of Path2Models BMID000000140876, a genome-scale metabolic model of Amycolatopsis mediterranei S699: 32 reactions and 61 genes.
The model assigns no subsystems; reactions are grouped by the KEGG pathway of their KEGG reaction, so a group may be only a fragment of its pathway. Arrows are two-way because the pipeline did not curate directions.

reaction | equation | compartment | EC | gene rule | PMID
isocitrate hydro-lyase (cis-aconitate-forming) | H2O + cis-aconitate(3-) <-> isocitrate(3-) | intracellular | 4.2.1.3 | RAM_RS24850 [RAM_25225] | -
isocitrate glyoxylate-lyase (succinate-forming) | isocitrate(3-) <-> succinate(2-) + glyoxylate | intracellular | 4.1.3.1 | aceA [RAM_08320] | -
acetyl-CoA:glyoxylate C-acetyltransferase (thioester-hydrolysing, carboxymethyl-forming) | H2O + acetyl-CoA(4-) + glyoxylate <-> H(+) + CoA + (S)-malate | intracellular | 2.3.3.9, 4.1.3.2 | aceB [RAM_08325] or aceB [RAM_09695] | -
(S)-malate:NAD+ oxidoreductase | H(+) + NADH(2-) + oxaloacetate <-> NAD(+) + (S)-malate | intracellular | 1.1.1.299, 1.1.1.37, 1.1.1.38 | RAM_RS23290 [RAM_23625] | -
Formate:NAD+ oxidoreductase | formate + NAD(+) <-> NADH(2-) + CO(2) | intracellular | 1.2.1.2 | RAM_RS16130 [RAM_16285] or fdh [RAM_16290] or RAM_16295 or RAM_RS22975 [RAM_23305] or fdh [RAM_29325] or RAM_RS28840 [RAM_29330] | -
glyoxylate carboxy-lyase (dimerizing; tartronate-semialdehyde-forming) | H(+) + 2 glyoxylate <-> CO(2) + 2-hydroxy-3-oxopropanoate | intracellular | 4.1.1.47 | gcl [RAM_23330] | -
hydroxypyruvate aldose-ketose-isomerase | 3-hydroxypyruvate <-> 2-hydroxy-3-oxopropanoate | intracellular | 5.3.1.22 | RAM_RS22990 [RAM_23320] | -
(R)-Glycerate:NAD+ oxidoreductase | H(+) + NADH(2-) + 2-hydroxy-3-oxopropanoate <-> D-glycerate + NAD(+) | intracellular | 1.1.1.-, 1.1.1.60 | RAM_RS22995 [RAM_23325] or RAM_RS36580 [RAM_37325] | -
ATP:(R)-glycerate 3-phosphotransferase | H(+) + 3-phospho-D-glycerate + ADP <-> D-glycerate + ATP | intracellular | 2.7.1.31 | RAM_RS09335 [RAM_09385] or RAM_RS23035 [RAM_23365] | -
(R)-Glycerate:NADP+ oxidoreductase | H(+) + 2-hydroxy-3-oxopropanoate + NADPH <-> D-glycerate + NADP(+) | intracellular | 1.1.1.60 | RAM_RS22995 [RAM_23325] or RAM_RS36580 [RAM_37325] | -
ethylmalonyl-CoA:NADP+ oxidoreductase (decarboxylating) | CO(2) + crotonoyl-CoA(4-) + NADPH <-> (2S)-ethylmalonyl-CoA + NADP(+) | intracellular | 1.3.1.85 | ccrA [RAM_07995] | -
(2S)-ethylmalonyl-CoA epimerase | (2S)-ethylmalonyl-CoA <-> (S)-ethylmalonyl-CoA | intracellular | 5.1.99.1 | mce [RAM_08010] | -
(2R)-ethylmalonyl-CoA CoA-carbonylmutase | (S)-ethylmalonyl-CoA <-> methylsuccinyl-CoA | intracellular | - | RAM_RS39070 [RAM_39870] | -
meso-tartrate:NAD+ oxidoreductase | H(+) + NADH(2-) + 2-hydroxy-3-oxosuccinate(2-) <-> (2R,3S)-tartrate + NAD(+) | intracellular | 1.1.1.93, 1.3.1.7 | RAM_RS39665 [RAM_40475] | -
R06180 | H(+) + NADH(2-) + 2-hydroxy-3-oxosuccinate(2-) <-> NAD(+) + L-tartrate | intracellular | 1.1.1.93 | RAM_RS39665 [RAM_40475] | -
glycine synthase | glycine + (6S)-5,6,7,8-tetrahydrofolate + NAD(+) <-> NADH(2-) + CO(2) + NH4(+) + (6R)-5,10-methylenetetrahydrofolate | intracellular | 1.4.4.2, 1.8.1.4, 2.1.2.10 | gcvH [RAM_09210] or gcvH [RAM_25410] or gcvT [RAM_09205] | -
5,10-Methylenetetrahydrofolate:glycine hydroxymethyltransferase | (6R)-5,10-methylenetetrahydrofolate + H2O + glycine <-> L-serine + (6S)-5,6,7,8-tetrahydrofolate | intracellular | 2.1.2.1 | RAM_RS09165 [RAM_09215] or glyA [RAM_38815] or RAM_RS44100 [RAM_44940] or gcvT [RAM_09205] | -
L-Serine:glyoxylate aminotransferase | L-serine + glyoxylate <-> glycine + 3-hydroxypyruvate | intracellular | 2.6.1.45 | RAM_RS09165 [RAM_09215] or glyA [RAM_38815] or RAM_RS44100 [RAM_44940] | -
10-Formyltetrahydrofolate amidohydrolase | H2O + 10-formyltetrahydrofolate(2-) <-> H(+) + formate + (6S)-5,6,7,8-tetrahydrofolate | intracellular | 3.5.1.10 | purU [RAM_02290] or purU [RAM_38790] | -
L-Glutamate:ammonia ligase (ADP-forming) | H(+) + L-glutamine zwitterion + ADP + phosphate <-> NH4(+) + ATP + L-glutamate | intracellular | 6.3.1.2 | glnA [RAM_06190] or glnA [RAM_06235] or RAM_RS09120 [RAM_09170] or RAM_RS11610 [RAM_11710] or RAM_RS13040 [RAM_13150] or RAM_RS13580 [RAM_13700] or RAM_RS23090 [RAM_23420] | -
4-hydroxy-2-oxoglutarate glyoxylate-lyase (pyruvate-forming) | pyruvate + glyoxylate <-> 4-hydroxy-2-oxoglutarate(2-) | intracellular | 4.1.1.3, 4.1.2.14, 4.1.3.16 | eda [RAM_11945] or RAM_RS38865 [RAM_39665] | -
(3S)-3-carboxy-3-hydroxypropanoyl-CoA glyoxylate-lyase (acetyl-CoA-forming) | acetyl-CoA(4-) + glyoxylate <-> (S)-malyl-CoA | intracellular | 4.1.3.24 | RAM_RS00400 [RAM_00395] | -
L-erythro-3-Methylmalyl-CoA glyoxylate-lyase (propanoyl-CoA-forming) | glyoxylate + propionyl-CoA(4-) <-> (2R,3S)-β-methylmalyl-CoA | intracellular | 4.1.3.24 | RAM_RS00400 [RAM_00395] | -
citrate hydro-lyase (cis-aconitate-forming) | H2O + cis-aconitate(3-) <-> citrate | intracellular | 4.2.1.3, 4.2.1.4 | RAM_RS24850 [RAM_25225] | -
acetyl-CoA:oxaloacetate C-acetyltransferase (thioester-hydrolysing) | H2O + acetyl-CoA(4-) + oxaloacetate <-> H(+) + CoA + citrate | intracellular | 2.3.3.1, 2.3.3.3, 4.1.3.7 | RAM_RS24340 [RAM_24705] or RAM_RS42430 [RAM_43260] or RAM_RS42555 [RAM_43385] or RAM_RS00395 [RAM_00390] or RAM_RS35890 [RAM_36625] | -
Acetyl-CoA:acetyl-CoA C-acetyltransferase | CoA + acetoacetyl-CoA(4-) <-> 2 acetyl-CoA(4-) | intracellular | 2.3.1.16, 2.3.1.9 | RAM_RS07970 [RAM_08015] or RAM_RS12850 [RAM_12960] or RAM_RS12875 [RAM_12985] or RAM_RS17010 [RAM_17205] or RAM_RS19285 [RAM_19540] or RAM_RS34965 [RAM_35680] or RAM_RS36250 [RAM_36985] or RAM_RS39755 [RAM_40565] or RAM_RS40825 [RAM_41655] or RAM_RS46490 [RAM_47360] | -
(R)-Methylmalonyl-CoA CoA-carbonylmutase | succinyl-CoA(5-) <-> (R)-methylmalonyl-CoA(5-) | intracellular | 5.4.99.2 | RAM_RS04630 [RAM_04655] or scpA [RAM_04660] or icmF [RAM_12700] | -
Methylmalonyl-CoA epimerase | (R)-methylmalonyl-CoA(5-) <-> (S)-methylmalonyl-CoA(5-) | intracellular | 5.1.99.1 | mce [RAM_08010] | -
Propanoyl-CoA:carbon-dioxide ligase (ADP-forming) | H(+) + (S)-methylmalonyl-CoA(5-) + ADP + phosphate <-> ATP + bicarbonate + propionyl-CoA(4-) | intracellular | 6.4.1.3 | RAM_RS04795 [RAM_04820] or RAM_RS14555 [RAM_14680] | -
2-Phosphoglycolate phosphohydrolase | H2O + 2-phosphonatoglycolate(3-) <-> glycolate + phosphate | intracellular | 3.1.3.18 | RAM_RS42755 [RAM_43585] | -
(3R)-3-Hydroxybutanoyl-CoA hydro-lyase | H2O + crotonoyl-CoA(4-) <-> (R)-3-hydroxybutanoyl-CoA(4-) | intracellular | 1.1.1.36, 4.2.1.55 | RAM_RS19415 [RAM_19670] | -
D-Ribulose 1,5-bisphosphate oxygenase | 2 H(+) + 3-phospho-D-glycerate + 2-phosphonatoglycolate(3-) <-> D-ribulose 1,5-bisphosphate(4-) + dioxygen | intracellular | 4.1.1.-, 4.1.1.39 | RAM_RS01375 [RAM_01380] or RAM_RS23350 [RAM_23685] or RAM_RS25125 [RAM_25505] or RAM_RS35200 [RAM_35915] or RAM_RS46115 [RAM_46980] | -

Genes: RAM_RS24850, RAM_RS24340, RAM_RS42430, RAM_RS42555, RAM_RS00395, RAM_RS35890, RAM_RS23290, RAM_RS07970, RAM_RS12850, RAM_RS12875, RAM_RS17010, RAM_RS19285, RAM_RS34965, RAM_RS36250, RAM_RS39755, RAM_RS40825, RAM_RS46490, glnA, RAM_RS09120, RAM_RS11610, RAM_RS13040, RAM_RS13580, RAM_RS23090, RAM_RS09335, RAM_RS23035, RAM_RS09165, glyA, RAM_RS44100, gcvT, RAM_RS04630, scpA, icmF, mce, RAM_RS04795, RAM_RS14555, aceB, RAM_RS22990, eda, RAM_RS38865, aceA, purU, RAM_RS16130, fdh, RAM_16295, RAM_RS22975, RAM_RS28840, RAM_RS22995, RAM_RS36580, gcl, RAM_RS00400, RAM_RS39665, RAM_RS42755, RAM_RS19415, ccrA, RAM_RS39070, gcvH, RAM_RS01375, RAM_RS23350, RAM_RS25125, RAM_RS35200, RAM_RS46115

Subsystem: Glyoxylate and dicarboxylate metabolism